One subsystem of KBase model GCF_000328725.1, a genome-scale metabolic model of Mycoplasmopsis cynos C142: 33 reactions and 9 genes.
The model file names no subsystems; reactions are grouped by the subsystem or pathway that their identifiers have in BiGG, VMH, KEGG or MetaCyc, so a group may be only a fragment of its pathway.

- H2O [cytosol] + ATP [cytosol] + Pb [cytosol] => ADP [cytosol] + Phosphate [cytosol] + H+ [cytosol] + Pb [extracellular space]. Lead (Pb+2) ABC transporter, encoded by MCYN_RS01625.
- H2O [cytosol] + ATP [cytosol] + L-alanylglycine [extracellular space] => ADP [cytosol] + Phosphate [cytosol] + H+ [cytosol] + L-alanylglycine [cytosol]. oligopeptide-transporting ATPase (EC 3.6.3.23, 3.A.1.5.-), encoded by MCYN_RS01360 or (MCYN_RS01350 and MCYN_RS01310) or (MCYN_RS01315 and MCYN_RS01355) or MCYN_RS01340.
- H2O [cytosol] + ATP [cytosol] + ala-L-Thr-L [extracellular space] => ADP [cytosol] + Phosphate [cytosol] + H+ [cytosol] + ala-L-Thr-L [cytosol]. Dipeptide transport via ABC system (ala-thr) (EC 3.A.1.5.-), encoded by MCYN_RS01360 or (MCYN_RS01350 and MCYN_RS01310) or (MCYN_RS01315 and MCYN_RS01355) or MCYN_RS01340.
- H2O [cytosol] + ATP [cytosol] + ala-L-glu-L [extracellular space] => ADP [cytosol] + Phosphate [cytosol] + H+ [cytosol] + ala-L-glu-L [cytosol]. Dipeptide transport via ABC system (ala-glu) (EC 3.A.1.5.-), encoded by MCYN_RS01360 or (MCYN_RS01350 and MCYN_RS01310) or (MCYN_RS01315 and MCYN_RS01355) or MCYN_RS01340.
- Phosphoenolpyruvate [cytosol] + Salicin [extracellular space] <=> Pyruvate [cytosol] + Salicin-6P [cytosol]. salicin transport via PEP:Pyr PTS, encoded by ptsP.
- H+ [extracellular space] + chromate [cytosol] <=> H+ [cytosol] + chromate [extracellular space]. chromate transport out via proton antiport (EC 2.A.51.-.-), encoded by MCYN_RS00675.
- H2O [cytosol] + ATP [cytosol] + Cys-Gly [extracellular space] => ADP [cytosol] + Phosphate [cytosol] + H+ [cytosol] + Cys-Gly [cytosol]. oligopeptide-transporting ATPase (EC 3.6.3.23, 3.A.1.5.-), encoded by MCYN_RS01360 or (MCYN_RS01350 and MCYN_RS01310) or (MCYN_RS01315 and MCYN_RS01355) or MCYN_RS01340.
- H2O [cytosol] + ATP [cytosol] + Gly-Met [extracellular space] => ADP [cytosol] + Phosphate [cytosol] + H+ [cytosol] + Gly-Met [cytosol]. oligopeptide-transporting ATPase (EC 3.6.3.23, 3.A.1.5.-), encoded by MCYN_RS01360 or (MCYN_RS01350 and MCYN_RS01310) or (MCYN_RS01315 and MCYN_RS01355) or MCYN_RS01340.
- H2O [cytosol] + ATP [cytosol] + ala-L-asp-L [extracellular space] => ADP [cytosol] + Phosphate [cytosol] + H+ [cytosol] + ala-L-asp-L [cytosol]. oligopeptide-transporting ATPase (EC 3.6.3.23, 3.A.1.5.-), encoded by MCYN_RS01360 or (MCYN_RS01350 and MCYN_RS01310) or (MCYN_RS01355 and MCYN_RS01315) or MCYN_RS01340.
- H2O [cytosol] + ATP [cytosol] + Gly-Phe [extracellular space] => ADP [cytosol] + Phosphate [cytosol] + H+ [cytosol] + Gly-Phe [cytosol]. Gly-Phe ABC transporters (EC 3.A.1.5.-), encoded by MCYN_RS01360 or (MCYN_RS01350 and MCYN_RS01310) or (MCYN_RS01355 and MCYN_RS01315) or MCYN_RS01340.
- H2O [cytosol] + ATP [cytosol] + Gly-Cys [extracellular space] => ADP [cytosol] + Phosphate [cytosol] + H+ [cytosol] + Gly-Cys [cytosol]. Gly-Cys ABC transporters (EC 3.A.1.5.-), encoded by MCYN_RS01360 or (MCYN_RS01350 and MCYN_RS01310) or (MCYN_RS01315 and MCYN_RS01355) or MCYN_RS01340.
- H2O [cytosol] + ATP [cytosol] + Gly-Gln [extracellular space] => ADP [cytosol] + Phosphate [cytosol] + H+ [cytosol] + Gly-Gln [cytosol]. oligopeptide-transporting ATPase (EC 3.6.3.23, 3.A.1.5.-), encoded by MCYN_RS01360 or (MCYN_RS01350 and MCYN_RS01310) or (MCYN_RS01355 and MCYN_RS01315) or MCYN_RS01340.
- H2O [cytosol] + ATP [cytosol] + Mg [extracellular space] => ADP [cytosol] + Phosphate [cytosol] + H+ [cytosol] + Mg [cytosol]. Mg2+-importing ATPase (EC 3.6.3.2, 7.2.2.m), no gene assigned.
- H2O [cytosol] + ATP [cytosol] + Gly-Tyr [extracellular space] => ADP [cytosol] + Phosphate [cytosol] + H+ [cytosol] + Gly-Tyr [cytosol]. Gly-Try ABC transporters (EC 3.A.1.5.-), encoded by MCYN_RS01360 or (MCYN_RS01350 and MCYN_RS01310) or (MCYN_RS01355 and MCYN_RS01315) or MCYN_RS01340.
- H2O [cytosol] + ATP [cytosol] + Ala-Leu [extracellular space] => ADP [cytosol] + Phosphate [cytosol] + H+ [cytosol] + Ala-Leu [cytosol]. oligopeptide-transporting ATPase (EC 3.6.3.23, 3.A.1.5.-), encoded by MCYN_RS01360 or (MCYN_RS01350 and MCYN_RS01310) or (MCYN_RS01355 and MCYN_RS01315) or MCYN_RS01340.
- H2O [cytosol] + ATP [cytosol] + gly-asp-L [extracellular space] => ADP [cytosol] + Phosphate [cytosol] + H+ [cytosol] + gly-asp-L [cytosol]. oligopeptide-transporting ATPase (EC 3.6.3.23), encoded by MCYN_RS01360 or (MCYN_RS01350 and MCYN_RS01310) or (MCYN_RS01315 and MCYN_RS01355) or MCYN_RS01340.
- H2O [cytosol] + ATP [cytosol] + gly-pro-L [extracellular space] => ADP [cytosol] + Phosphate [cytosol] + H+ [cytosol] + gly-pro-L [cytosol]. Dipeptide transport via ABC system (gly-pro-L) (EC 3.A.1.5.-), encoded by MCYN_RS01360 or (MCYN_RS01350 and MCYN_RS01310) or (MCYN_RS01315 and MCYN_RS01355) or MCYN_RS01340.
- H2O [cytosol] + ATP [cytosol] + Gly-Leu [extracellular space] => ADP [cytosol] + Phosphate [cytosol] + H+ [cytosol] + Gly-Leu [cytosol]. Gly-Leu ABC transporters (EC 3.A.1.5.-), encoded by MCYN_RS01360 or (MCYN_RS01350 and MCYN_RS01310) or (MCYN_RS01355 and MCYN_RS01315) or MCYN_RS01340.
- O2 [extracellular space] <=> O2 [cytosol]. O2 transport via diffusion, no gene assigned.
- H2O [cytosol] + ATP [cytosol] + gly-glu-L [extracellular space] => ADP [cytosol] + Phosphate [cytosol] + H+ [cytosol] + gly-glu-L [cytosol]. Dipeptide transport via ABC system (gly-glu), encoded by MCYN_RS01360 or (MCYN_RS01350 and MCYN_RS01310) or (MCYN_RS01355 and MCYN_RS01315) or MCYN_RS01340.
- H2O [cytosol] + ATP [cytosol] + Ala-Gln [extracellular space] => ADP [cytosol] + Phosphate [cytosol] + H+ [cytosol] + Ala-Gln [cytosol]. oligopeptide-transporting ATPase (EC 3.6.3.23, 3.A.1.5.-), encoded by MCYN_RS01360 or (MCYN_RS01350 and MCYN_RS01310) or (MCYN_RS01315 and MCYN_RS01355) or MCYN_RS01340.
- H2O [cytosol] + ATP [cytosol] + met-L-ala-L [extracellular space] => ADP [cytosol] + Phosphate [cytosol] + H+ [cytosol] + met-L-ala-L [cytosol]. Dipeptide transport via ABC system (met-ala) (EC 3.A.1.5.-), encoded by MCYN_RS01360 or (MCYN_RS01350 and MCYN_RS01310) or (MCYN_RS01315 and MCYN_RS01355) or MCYN_RS01340.
- H2O [cytosol] + ATP [cytosol] + gly-asn-L [extracellular space] => ADP [cytosol] + Phosphate [cytosol] + H+ [cytosol] + gly-asn-L [cytosol]. Dipeptide transport via ABC system (gly-asn) (EC 3.A.1.5.-), encoded by MCYN_RS01360 or (MCYN_RS01350 and MCYN_RS01310) or (MCYN_RS01355 and MCYN_RS01315) or MCYN_RS01340.
- H2O [cytosol] + ATP [cytosol] + Ala-His [extracellular space] => ADP [cytosol] + Phosphate [cytosol] + H+ [cytosol] + Ala-His [cytosol]. oligopeptide-transporting ATPase (EC 3.6.3.23, 3.A.1.5.-), encoded by MCYN_RS01360 or (MCYN_RS01350 and MCYN_RS01310) or (MCYN_RS01355 and MCYN_RS01315) or MCYN_RS01340.
- CO2 [extracellular space] <=> CO2 [cytosol]. CO2 transporter via diffusion, no gene assigned.
- Zn2+ [extracellular space] + H+ [cytosol] + K+ [cytosol] => Zn2+ [cytosol] + H+ [extracellular space] + K+ [extracellular space]. ZN2t4, no gene assigned.
- Co2+ [extracellular space] => Co2+ [cytosol]. cobalt transport in/out via permease (no H+), no gene assigned.
- 2 Phosphate [extracellular space] + D-glucose-6-phosphate [cytosol] => 2 Phosphate [cytosol] + D-glucose-6-phosphate [extracellular space]. Glucose-6-phosphate transport via phosphate antiport, no gene assigned.
- Cl- [extracellular space] => Cl- [cytosol]. chlorideion transport out via diffusion, no gene assigned.
- Sulfate [extracellular space] + H+ [extracellular space] => Sulfate [cytosol] + H+ [cytosol]. sulfate transport in via proton symport (EC 2.A.53.-.-), no gene assigned.
- NH3 [extracellular space] + K+ [cytosol] => NH3 [cytosol] + K+ [extracellular space]. ammonium transport out via K+ antiport, no gene assigned.
- H2O [cytosol] + ATP [cytosol] + Cu2+ [extracellular space] => ADP [cytosol] + Phosphate [cytosol] + Cu2+ [cytosol] + H+ [cytosol]. Copper transport via ABC system, encoded by MCYN_RS01625.
- H2O [cytosol] + ATP [cytosol] + Cu2+ [cytosol] => ADP [cytosol] + Phosphate [cytosol] + Cu2+ [extracellular space] + H+ [cytosol]. Copper-transporting ATPase (EC 3.6.3.-, 3.6.3.4, 3.A.3.-.-), encoded by MCYN_RS01625.

Subsystem: Transport